One subsystem of Lactobacillus casei 12A (Tjmoutinho/Lactobacillus), a genome-scale metabolic model of Lacticaseibacillus casei 12A: 5 reactions and 8 genes.
The model file names no subsystems; reactions are grouped by the subsystem or pathway that their identifiers have in BiGG, VMH, KEGG or MetaCyc, so a group may be only a fragment of its pathway.

1. L-cysteinylglycine dipeptidase, EC 3.4.11.1, 3.4.11.2, 3.4.11.23
   H2O + Cys-Gly ⇌ Glycine + L-Cysteine  (cytosol)
   Genes: 1051650_._8_._peg_._1776 or (1051650_._8_._peg_._1277 or 1051650_._8_._peg_._157 or 1051650_._8_._peg_._2673)

2. L-Glutamate:L-cysteine gamma-ligase (ADP-forming), EC 6.3.2.2
   ATP + L-Glutamate + L-Cysteine → ADP + Phosphate + H+ + gamma-Glutamylcysteine  (cytosol)
   Genes: 1051650_._8_._peg_._1119 or 1051650_._8_._peg_._2960

3. glutathione gamma-glutamylaminopeptidase, EC 2.3.2.2, 3.4.19.13
   L-Glutamate + Cys-Gly → H2O + GSH  (cytosol)

4. Glutathione:hydrogen-peroxide oxidoreductase, EC 1.11.1.9
   H2O2 + 2 GSH → 2 H2O + Oxidized glutathione  (cytosol)
   Genes: 1051650_._8_._peg_._356 or 1051650_._8_._peg_._356

5. Thiosulfate:thiol sulfurtransferase, EC 2.8.1.3
   2 GSH + H2S2O3 ⇌ H+ + Sulfite + Oxidized glutathione + H2S  (cytosol)
   Genes: 1051650_._8_._peg_._1961

Genes: 1051650_._8_._peg_._1119, 1051650_._8_._peg_._2960, 1051650_._8_._peg_._1776, 1051650_._8_._peg_._1277, 1051650_._8_._peg_._157, 1051650_._8_._peg_._2673, 1051650_._8_._peg_._356, 1051650_._8_._peg_._1961

Subsystem: Glutathione metabolism